Context-specific HBEC model from Recon3D via FASTCORE (MSBIDynamics/HMPV-Host-VBOF): NAD metabolism
Organism: Homo sapiens
16 reactions and 22 genes.

1. Nicotinamide-Nucleotide Adenylyltransferase (NMNATn), EC 2.7.7.1
   ATP + H+ + Nicotinamide Ribotide → Diphosphate + NAD+  (nucleus)
   Genes: NMNAT1
   Evidence: PMID 11027696, 11248244, 12574164

2. Nicotinate-Nucleotide Adenylyltransferase (NNATn), EC 2.7.7.18
   ATP + H+ + Nicotinate D-Ribonucleotide → Diphosphate + Deamino-Nad+  (nucleus)
   Genes: NMNAT1
   Evidence: PMID 11027696, 12574164

3. Deamido-NAD+:Ammonia Ligase (AMP-Forming) (HMR_4278), EC 6.3.5.1
   ATP + Ammonium + Deamino-Nad+ → Diphosphate + H+ + NAD+ + AMP  (nucleus)
   Genes: NADSYN1

4. NAD (P) Transhydrogenase (THD1m), EC 1.6.1.2
   NADP+ [mitochondrion] + H+ [cytoplasm] + NADH [mitochondrion] → H+ [mitochondrion] + NADPH [mitochondrion] + NAD+ [mitochondrion]
   Genes: NNT or NNT
   Evidence: PMID 12223207, 8647343, 9524818
   Note: TDV (2-6-2003)

5. NAD Kinase (NADK), EC 2.7.1.23
   ATP + NAD+ → H+ + ADP + NADP+  (cytoplasm)
   Genes: NADK

6. Nicotinate-Nucleotide Diphosphorylase (Carboxylating) (NNDPR), EC 2.4.2.19
   2 H+ + 5-Phospho-Alpha-D-Ribose 1-Diphosphate + Quinolinic Acid → CO2 + Diphosphate + Nicotinate D-Ribonucleotide  (cytoplasm)
   Genes: QPRT
   Evidence: PMID 20206212

7. Nicotinate-Nucleotide Adenylyltransferase (NNATr), EC 2.7.7.18
   H+ + ATP + Nicotinate D-Ribonucleotide → Diphosphate + Deamino-Nad+  (cytoplasm)
   Genes: NMNAT3 or NMNAT2 or NMNAT2 or NMNAT1
   Evidence: PMID 12574164, 14516279

8. NAD Synthase (Glutamine-Hydrolysing) (NADS2), EC 6.3.5.1
   H2O + ATP + L-Glutamine + Deamino-Nad+ → H+ + NAD+ + L-Glutamate + AMP + Diphosphate  (cytoplasm)
   Genes: NADSYN1

9. Deamido-NAD+:Ammonia Ligase (AMP-Forming) (HMR_4261), EC 6.3.5.1
   Ammonium + ATP + Deamino-Nad+ → H+ + NAD+ + AMP + Diphosphate  (cytoplasm)
   Genes: NADSYN1

10. Nicotinate D-Ribonucleotide Phosphohydrolase (NT5C), EC 3.1.3.5
   H2O + Nicotinate D-Ribonucleotide → Orthophosphate + Nicotinate D-Ribonucleoside  (cytoplasm)
   Genes: NT5C2 or NT5C or NT5C1B or NT5C1B or NT5C1A or NT5C3A or NT5E

11. Nicotinate D-Ribonucleoside Kinase (NICRNS), EC 2.7.4.6
   ATP + Nicotinate D-Ribonucleoside → H+ + ADP + Nicotinate D-Ribonucleotide  (cytoplasm)
   Note: no gene or enzyme name known (in kegg) but reaction has to take place. IT

12. Purine-Nucleoside Phosphorylase (PNP), EC 2.4.2, 2.4.2.1
   Orthophosphate + N-Ribosylnicotinamide ⇌ H+ + Nicotinamide + Alpha-D-Ribose 1-Phosphate  (cytoplasm)
   Genes: PNP
   Evidence: PMID 14704851, 9030766

13. Nicotinamide Ribotide (NMN) Synthetase (NMNS), EC 2.4.2.12
   H+ + Nicotinamide + 5-Phospho-Alpha-D-Ribose 1-Diphosphate → Diphosphate + Nicotinamide Ribotide  (cytoplasm)
   Genes: NAMPT
   Evidence: PMID 19513556

14. Nucleotide Phosphatase (NP1), EC 2.4.2.1
   H+ + Nicotinate + Alpha-D-Ribose 1-Phosphate → Orthophosphate + Nicotinate D-Ribonucleoside  (cytoplasm)
   Genes: PNP

15. NAD Nucleosidase (NADN), EC 3.2.2.5
   H2O + NAD+ → H+ + Adenosine-5'-Diphosphate-Ribose + Nicotinamide  (cytoplasm)
   Evidence: PMID 8382685

16. Acid Phosphatase (HMR_4270), EC 3.1.3.2
   H2O + NADP+ → Orthophosphate + NAD+  (cytoplasm)
   Genes: ACP3 or ACP5 or ACP4 or ACP1 or PXYLP1 or ACP6 or ACP7

Genes: NMNAT1, NAMPT, PNP, NNT, NADK, NMNAT3, NMNAT2, QPRT, NADSYN1, NT5C2, NT5C, NT5C1B, NT5C1A, NT5C3A, NT5E, ACP3, ACP5, ACP4, ACP1, PXYLP1, ACP6, ACP7